AGORA 1.03 Fusobacterium nucleatum subsp. animalis D11: Thiamine metabolism
Organism: Fusobacterium nucleatum subsp. animalis D11
7 reactions and 10 genes.

- 5-amino-1-(5-phospho-D-ribosyl)imidazole + H2O => 4-Amino-5-hydroxymethyl-2-methylpyrimidine + glycolaldehyde + 0.5 O2 + phosphate in the cytosol. 4-amino-5-hydroxymethyl-2-methylpyrimidine synthetase, encoded by 556264.3.peg.1893.
- 4-Amino-5-hydroxymethyl-2-methylpyrimidine + ATP => 4-Amino-2-methyl-5-phosphomethylpyrimidine + ADP + H+ in the cytosol. hydroxymethylpyrimidine kinase (ATP) (EC 2.7.1.49), encoded by 556264.3.peg.1891.
- 4-Amino-2-methyl-5-phosphomethylpyrimidine + ATP => 2-Methyl-4-amino-5-hydroxymethylpyrimidine diphosphate + ADP in the cytosol. phosphomethylpyrimidine kinase (EC 2.7.4.7), encoded by 556264.3.peg.1891.
- 2-Methyl-4-amino-5-hydroxymethylpyrimidine diphosphate + 4-Methyl-5-(2-phosphoethyl)-thiazole + H+ => Diphosphate + Thiamin monophosphate in the cytosol. thiamine-phosphate diphosphorylase (EC 2.5.1.3), encoded by 556264.3.peg.1892 and 556264.3.peg.1898.
- 5-amino-1-(5-phospho-D-ribosyl)imidazole + H2O + NAD+ => 4-Amino-2-methyl-5-phosphomethylpyrimidine + 2 Formate + 3 H+ + NADH in the cytosol. 4-amino-2-methyl-5-phosphomethylpyrimidine synthetase, encoded by 556264.3.peg.1893.
- ATP + L-cysteine + 1-deoxy-D-xylulose 5-phosphate + L-tyrosine => 4-Hydroxy-benzyl alcohol + 4-Methyl-5-(2-phosphoethyl)-thiazole + L-alanine + AMP + CO2 + H2O + H+ + Diphosphate in the cytosol. thiazole phosphate synthesis, encoded by 556264.3.peg.1241 and 556264.3.peg.1894 and 556264.3.peg.1895 and 556264.3.peg.1896 and 556264.3.peg.1897.
- ATP + Thiamin => AMP + H+ + Thiamine diphosphate in the cytosol. Thiamin Pyrophosphokinase (Ec 2.7.6.2), encoded by 556264.3.peg.229.